output (mishakula-group/BioEMMA_article): L-tyrosine degradation V (Stickland reaction)
Organism: an organism or community that the file does not name
22 reactions and 5 genes.

reaction | equation | compartment | EC | gene rule | PMID
Phenyllactate:NAD+ oxidoreductase | NAD + PLCT <-> H+ + NADH + Phenylpyruvate | cytosol | 1.1.1.110 | BJKHBEAE_03996 | -
L-Phenylalanine:2-oxoglutarate aminotransferase | 2-Oxoglutarate + L-Phenylalanine <-> L-Glutamate + Phenylpyruvate | cytosol | 2.6.1.1, 2.6.1.57, 2.6.1.27 | BJKHBEAE_00475 or BJKHBEAE_01739 or BJKHBEAE_03046 | -
L-Aspartate:2-oxoglutarate aminotransferase | 2-Oxoglutarate + L-Aspartate <-> L-Glutamate + Oxaloacetate | cytosol | 2.6.1.1, 2.6.1.57, 2.6.1.27 | BJKHBEAE_00475 or BJKHBEAE_01739 or BJKHBEAE_03046 | -
L-Tryptophan:2-oxoglutarate aminotransferase | 2-Oxoglutarate + L-Tryptophan <-> L-Glutamate + Indolepyruvate | cytosol | 2.6.1.1, 2.6.1.57, 2.6.1.27 | BJKHBEAE_00475 or BJKHBEAE_01739 or BJKHBEAE_03046 | -
L-Tyrosine:2-oxoglutarate aminotransferase | 2-Oxoglutarate + L-Tyrosine <-> L-Glutamate + p-hydroxyphenylpyruvate | cytosol | 2.6.1.1, 2.6.1.57, 2.6.1.27 | BJKHBEAE_00475 or BJKHBEAE_01739 or BJKHBEAE_03046 | -
L-Cysteine:2-oxoglutarate aminotransferase | 2-Oxoglutarate + L-Cysteine <-> L-Glutamate + Mercaptopyruvate | cytosol | 2.6.1.1, 2.6.1.57, 2.6.1.27 | BJKHBEAE_00475 or BJKHBEAE_01739 or BJKHBEAE_03046 | -
L-Cysteate:2-oxoglutarate aminotransferase | 2-Oxoglutarate + L-Cysteate <-> L-Glutamate + 3-Sulfopyruvate | cytosol | 2.6.1.1, 2.6.1.57, 2.6.1.27 | BJKHBEAE_00475 or BJKHBEAE_01739 or BJKHBEAE_03046 | -
3-Sulfino-L-alanine:2-oxoglutarate aminotransferase | 2-Oxoglutarate + 3-Sulfinoalanine <-> L-Glutamate + 3-Sulfinopyruvate | cytosol | 2.6.1.1, 2.6.1.57, 2.6.1.27 | BJKHBEAE_00475 or BJKHBEAE_01739 or BJKHBEAE_03046 | -
5-Hydroxy-L-tryptophan:2-oxoglutarate aminotransferase | 2-Oxoglutarate + 5-Hydroxy-L-tryptophan <-> L-Glutamate + 5-Hydroxyindolepyruvate | cytosol | 2.6.1.1, 2.6.1.57, 2.6.1.27 | BJKHBEAE_00475 or BJKHBEAE_01739 or BJKHBEAE_03046 | -
2-keto-4-methylthiobutyrate transamination | L-Glutamate + 4-methylthio 2-oxobutyrate <-> 2-Oxoglutarate + L-Methionine | cytosol | 2.6.1.1, 2.6.1.57, 2.6.1.27 | BJKHBEAE_00475 or BJKHBEAE_01739 or BJKHBEAE_03046 | -
L-erythro-4-Hydroxyglutamate:2-oxoglutarate aminotransferase | 2-Oxoglutarate + (2S,4R)-2-amino-4-hydroxypentanedioate <-> L-Glutamate + (2R)-2-hydroxy-4-oxopentanedioate | cytosol | 2.6.1.1, 2.6.1.57, 2.6.1.27 | BJKHBEAE_00475 or BJKHBEAE_01739 or BJKHBEAE_03046 | -
methionine aminotransferase | L-Tyrosine + 4-methylthio 2-oxobutyrate <-> L-Methionine + p-hydroxyphenylpyruvate | cytosol | 2.6.1.1, 2.6.1.57, 2.6.1.5, 2.6.1.27 | BJKHBEAE_00475 or BJKHBEAE_01739 | -
4-hydroxyphenyllactate:NAD+ oxidoreductase | NAD + HPL <-> H+ + NADH + p-hydroxyphenylpyruvate | cytosol | 1.1.1.110 | BJKHBEAE_03996 | -
(R)-3-(4-hydroxyphenyl)lactate:NAD+ 2-oxidoreductase | NAD + (R)-3-(4-Hydroxyphenyl)lactate <-> H+ + NADH + p-hydroxyphenylpyruvate | cytosol | 1.1.1.110 | BJKHBEAE_03996 | -
4-Hydroxyphenyllactate:NADP+ oxidoreductase | NADP + HPL <-> H+ + NADPH + p-hydroxyphenylpyruvate | cytosol | 1.1.1.110 | BJKHBEAE_03996 | -
(R)-3-(4-hydroxyphenyl)lactate:NADP+ 2-oxidoreductase | NADP + (R)-3-(4-Hydroxyphenyl)lactate <-> H+ + NADPH + p-hydroxyphenylpyruvate | cytosol | 1.1.1.110 | BJKHBEAE_03996 | -
Indolelactate:NAD+ oxidoreductase | NAD + Indolelactate <-> H+ + NADH + Indolepyruvate | cytosol | 1.1.1.110 | BJKHBEAE_03996 | -
L-arogenate:2-oxoglutarate aminotransferase | Oxaloacetate + Pretyrosine <-> L-Aspartate + Prephenate | cytosol | 2.6.1.1, 2.6.1.57, 2.6.1.27 | BJKHBEAE_00475 or BJKHBEAE_01739 or BJKHBEAE_03046 | -
Phenyllactate:NADP+ oxidoreductase | NADP + PLCT <-> H+ + NADPH + Phenylpyruvate | cytosol | 1.1.1.110 | BJKHBEAE_03996 | -
3-(aryl)acrylate reductase | (E)-Cinnamate + ETF-Reduced -> H+ + Phenylpropanoate + ETF-Oxidized | cytosol | 1.3.8.15 | BJKHBEAE_00294 | -
3-(aryl)acrylate reductase | ETF-Reduced + (2E)-3-(1H-indol-3-yl)prop-2-enoate -> H+ + ETF-Oxidized + 3-(1H-indol-3-yl)propanoate | cytosol | 1.3.8.15 | BJKHBEAE_00294 | -
3-(aryl)acrylate reductase | ETF-Reduced + 4-Coumarate -> H+ + ETF-Oxidized + Phloretate | cytosol | 1.3.8.15 | BJKHBEAE_00294 | -

Genes: BJKHBEAE_00475, BJKHBEAE_01739, BJKHBEAE_03046, BJKHBEAE_03996, BJKHBEAE_00294